One subsystem of output_orthofinder_from_LF82 (PaulineGHG/aucomana), a genome-scale metabolic model of an organism or community that the file does not name: 3 reactions and 2 genes.

- GDP-α-D-mannose → GDP-4-dehydro-α-D-rhamnose + H2O in the cytosol. GDP-mannose 4,6-dehydratase, encoded by UTI89_C2327.
- GDP-4-dehydro-α-D-rhamnose → GDP-4-dehydro-6-deoxy-β-L-galactose in the cytosol. GDP-L-fucose synthetase, encoded by UTI89_C2326.
- GDP-4-dehydro-6-deoxy-β-L-galactose + NADPH + H+ → GDP-β-L-fucose + NADP+ in the cytosol. GDP-L-fucose synthetase, encoded by UTI89_C2326.

Genes: UTI89_C2326, UTI89_C2327

Subsystem: GDP-L-fucose biosynthesis I (from GDP-D-mannose)